Methane metabolism in Helicobacter pylori (strain ATCC 700392 / 26695)
Subsystem of Path2Models BMID000000142407, a genome-scale metabolic model of Helicobacter pylori (strain ATCC 700392 / 26695). It holds 18 reactions and 18 genes.
The model assigns no subsystems; reactions are grouped by the KEGG pathway of their KEGG reaction, so a group may be only a fragment of its pathway. Arrows are two-way because the pipeline did not curate directions.

reaction | equation | compartment | EC | gene rule | PMID
D-fructose-1,6-bisphosphate D-glyceraldehyde-3-phosphate-lyase (glycerone-phosphate-forming) | D-fructofuranose 1,6-bisphosphate(4-) ⇌ D-glyceraldehyde 3-phosphate + glycerone phosphate | intracellular | 4.1.2.13 | C694_00875 | -
D-Fructose-1,6-bisphosphate 1-phosphohydrolase | H2O + D-fructofuranose 1,6-bisphosphate(4-) ⇌ beta-D-fructofuranose 6-phosphate(2-) + phosphate | intracellular | 3.1.3.11 | C694_07150 | -
ATP:D-fructose-6-phosphate 1-phosphotransferase | H(+) + D-fructofuranose 1,6-bisphosphate(4-) + ADP ⇌ ATP + beta-D-fructofuranose 6-phosphate(2-) | intracellular | 2.7.1.11 | C694_07150 | -
3-Phospho-D-glycerate:NAD+ 2-oxidoreductase | H(+) + NADH(2-) + 3-phospho-hydroxypyruvate ⇌ 3-phospho-D-glycerate + NAD(+) | intracellular | 1.1.1.95 | C694_02015 | -
2-Phospho-D-glycerate 2,3-phosphomutase | 3-phospho-D-glycerate ⇌ 2-phospho-D-glycerate | intracellular | 5.4.2.1, 5.4.2.4 | C694_05010 | -
2-phospho-D-glycerate hydro-lyase (phosphoenolpyruvate-forming) | H2O + phosphoenolpyruvate ⇌ 2-phospho-D-glycerate | intracellular | 4.2.1.11 | C694_00770 | -
methanol:NAD+ oxidoreductase | H(+) + NADH(2-) + formaldehyde ⇌ methanol + NAD(+) | intracellular | 1.1.1.244 | C694_02495 or C694_04480 | -
Methanol:oxygen oxidereductase | hydrogen peroxide + formaldehyde ⇌ methanol + dioxygen | intracellular | 1.1.3.13 | C694_02495 or C694_04480 | -
methanol:ferricytochrome-c oxidoreductase | 2 H(+) + 2 ferrocytochrome c + formaldehyde ⇌ methanol + 2 ferricytochrome c | intracellular | 1.1.2.7 | C694_02495 or C694_04480 | -
O-phospho-L-serine phosphohydrolase | H2O + O-phospho-L-serine ⇌ L-serine + phosphate | intracellular | 3.1.3.2, 3.1.3.26, 3.1.3.3, 3.1.3.8 | C694_03370 | -
5,10-Methylenetetrahydrofolate:glycine hydroxymethyltransferase | (6R)-5,10-methylenetetrahydrofolate + H2O + glycine ⇌ L-serine + (6S)-5,6,7,8-tetrahydrofolate | intracellular | 2.1.2.1 | C694_00910 | -
5,10-methylenetetrahydromethanopterin:glycine hydroxymethyltransferase | H2O + glycine + 5,10-methylenetetrahydromethanopterin(3-) ⇌ L-serine + 5,6,7,8-tetrahydromethanopterin(3-) | intracellular | 2.1.2.-, 2.1.2.1 | C694_00910 | -
L-Serine:glyoxylate aminotransferase | L-serine + glyoxylate ⇌ glycine + 3-hydroxypyruvate | intracellular | 2.6.1.45 | C694_00910 | -
acetyl-CoA:phosphate acetyltransferase | CoA + acetyl phosphate(2-) ⇌ acetyl-CoA(4-) + phosphate | intracellular | 2.3.1.8 | C694_04645 or C694_04660 | -
pyruvate:ferredoxin 2-oxidoreductase (CoA-acetylating) | H(+) + CO(2) + reduced ferredoxin + acetyl-CoA(4-) ⇌ CoA + oxidized ferredoxin + pyruvate | intracellular | 1.2.7.-, 1.2.7.1 | C694_05715 or C694_05720 or C694_05725 or C694_05730 | -
ATP:pyruvate,water phosphotransferase | H2O + pyruvate + ATP ⇌ 2 H(+) + AMP + phosphoenolpyruvate + phosphate | intracellular | 2.7.9.2 | C694_00600 | -
Acetate:CoA ligase (AMP-forming) | diphosphate(3-) + AMP + acetyl-CoA(4-) ⇌ CoA + acetate + ATP | intracellular | 6.2.1.1 | C694_05405 | -
ATP:acetate phosphotransferase | acetyl phosphate(2-) + ADP ⇌ acetate + ATP | intracellular | 2.7.2.1, 2.7.2.15 | C694_04640 | -

Genes: C694_00875, C694_00770, C694_05010, C694_07150, C694_05715, C694_05720, C694_05725, C694_05730, C694_05405, C694_02015, C694_03370, C694_00910, C694_04645, C694_04660, C694_04640, C694_00600, C694_02495, C694_04480